One subsystem of AGORA2 Lactobacillus iners UPII 143 D, a genome-scale metabolic model of Lactobacillus iners UPII 143 D, version 2.01: 21 reactions and 20 genes.
Reactions are grouped by the subsystem they have in other AGORA2 strains.

reaction | equation | compartment | EC | gene rule | PMID
5-Formyltetrahydrofolate:L-glutamate N-formiminotransferase | 5-formyltetrahydrofolate(2-) + L-glutamate <=> H+ + N-Formyl-L-glutamate + 5,6,7,8-Tetrahydrofolate | cytoplasm | - | HMPREF0522_RS02080 or WP_006733234.1 | -
Dihydrofolate Reductase | 7,8-Dihydrofolate + H+ + NADPH <=> NADP+ + 5,6,7,8-Tetrahydrofolate | cytoplasm | 1.5.1.3 | 928327.3.228_12.peg | -
TetrahydrofolateL-glutamate gamma-ligase (ADP-forming) | ATP + L-glutamate + 5,6,7,8-Tetrahydrofolate => ADP + H+ + phosphate + Tetrahydrofolyl-[Glu](2) | cytoplasm | 6.3.2.17 | 928327.3.435_11_19.peg or 928327.3.537_11_19.peg | -
Formate-Tetrahydrofolate Ligase | ATP + Formate + 5,6,7,8-Tetrahydrofolate => 10-Formyltetrahydrofolate + ADP + phosphate | cytoplasm | 6.3.2.17 | WP_006730753.1 or HMPREF0522_RS04050 | -
Folylpolyglutamate Synthetase (10Fthf) | 10-Formyltetrahydrofolate + ATP + 4 L-glutamate => 10-formyltetrahydrofolate-[Glu](5) + ADP + 3 H2O + H+ + phosphate | cytoplasm | 6.3.2.17 | (HMPREF0522_RS02190 or HMPREF0522_RS02740) and (HMPREF0522_RS02190 or HMPREF0522_RS02740) | -
Methenyltetrahydrofolate Cyclohydrolase | H2O + 5,10-Methenyltetrahydrofolate <=> 10-Formyltetrahydrofolate + H+ | cytoplasm | 3.5.4.9 | WP_006730753.1 or HMPREF0522_RS04050 or (HMPREF0522_RS02665 and HMPREF0522_RS02665) | -
Glutamate formiminotransferase (EC 2.1.2.5) @ Glutamate formyltransferase | 5-Formiminotetrahydrofolate + L-glutamate <=> N-Formimidoyl-L-glutamate + H+ + 5,6,7,8-Tetrahydrofolate | cytoplasm | 2.1.2.5 | WP_006733234.1 or HMPREF0522_RS02080 | -
alkaline phosphatase (Dihydroneopterin) | 7,8-dihydroneopterin 3-triphosphate(4-) + 3 H2O => Dihydroneopterin + 2 H+ + 3 phosphate | cytoplasm | 3.1.3.1 | WP_006737287.1 | -
dihydroneopterin aldolase | Dihydroneopterin => 2-Amino-4-hydroxy-6-hydroxymethyl-7,8-dihydropteridine + glycolaldehyde | cytoplasm | 4.1.2.25 | 928327.3.540_7.peg | -
dihydropteroate synthase | 2-Amino-4-hydroxy-6-hydroxymethyl-7,8-dihydropteridine + 4-Aminobenzoate => Dihydropteroate + H2O | cytoplasm | 2.5.1.15 | HMPREF0522_RS02730 or WP_006737325.1 | -
dihydrofolate synthase | ATP + Dihydropteroate + L-glutamate => ADP + 7,8-Dihydrofolate + H+ + phosphate | cytoplasm | 6.3.2.12 | 928327.3.435_11_19.peg or 928327.3.537_11_19.peg | -
dihydrofolate reductase | 7,8-Dihydrofolate + NADP+ <=> Folate + NADPH | cytoplasm | 1.5.1.3 | HMPREF0522_RS01155 | -
2-amino-4-hydroxy-6-hydroxymethyldihydropteridine diphosphokinase | 2-Amino-4-hydroxy-6-hydroxymethyl-7,8-dihydropteridine + ATP => 2-Amino-4-hydroxy-6-hydroxymethyl-7,8-dihydropteridine diphosphate + AMP + H+ | cytoplasm | 2.7.6.3 | 928327.3.539.peg | -
dihydropteroate synthase | 2-Amino-4-hydroxy-6-hydroxymethyl-7,8-dihydropteridine diphosphate + 4-Aminobenzoate => Dihydropteroate + Diphosphate | cytoplasm | 2.5.1.15 | 928327.3.535.peg | -
5-Formethyltetrahydrofolate Cyclo-Ligase | 5-formyltetrahydrofolate(2-) + ATP => ADP + 5,10-Methenyltetrahydrofolate + phosphate | cytoplasm | 6.3.3.2 | HMPREF0522_RS04405 or WP_006737423.1 | -
Methylenetetrahydrofolate Dehydrogenase (NADP) | 5,10-Methylenetetrahydrofolate + NADP+ <=> 5,10-Methenyltetrahydrofolate + NADPH | cytoplasm | 1.5.1.5 | HMPREF0522_RS02665 and HMPREF0522_RS02665 | -
methylenetetrahydrofolate reductase NADPH2 | 5-Methyltetrahydrofolate + NADP+ <=> 2 H+ + 5,10-Methylenetetrahydrofolate + NADPH | cytoplasm | 1.5.1.20 | - | -
GTP 7, 8-8, 9-Dihydrolase | GTP + H2O => Formamidopyrimidine nucleoside triphosphate | cytoplasm | 3.5.4.16 | HMPREF0522_RS02745 | -
Formamidopyrimidine Nucleoside Triphosphate 7, 8-8, 9-Dihydrolase | Formamidopyrimidine nucleoside triphosphate + H2O => 2,5-Diaminopyrimidine nucleoside triphosphate + Formate + H+ | cytoplasm | 3.5.4.16 | HMPREF0522_RS02745 | -
GTP 7, 8-8, 9-Dihydrolase | 2,5-Diaminopyrimidine nucleoside triphosphate => 2,5-Diamino-6-(5-triphosphoryl-3,4-trihydroxy-2-oxopentyl)- amino-4-oxopyrimidine | cytoplasm | 3.5.4.16 | HMPREF0522_RS02745 | -
2-Amino-4-Hydroxy-6- (Erythro-1, 2, 3-Trihydroxypropyl) Dihydropteridine Triphosphate 7, 8-8, 9-Dihydrolase | 7,8-dihydroneopterin 3-triphosphate(4-) + H2O => 2,5-Diamino-6-(5-triphosphoryl-3,4-trihydroxy-2-oxopentyl)- amino-4-oxopyrimidine | cytoplasm | 3.5.4.16 | HMPREF0522_RS02745 | -

Subsystem: Folate metabolism